Vitamins and Cofactor Biosynthesis in Clostridium saccharobutylicum
Subsystem of Clostridium saccharobutylicum (jmcamza/biotech-strains-gems), a genome-scale metabolic model of Clostridium saccharobutylicum. It holds 3 reactions and 3 genes.
The model file names no subsystems; reactions are grouped by the subsystem or pathway that their identifiers have in BiGG, VMH, KEGG or MetaCyc, so a group may be only a fragment of its pathway.

- Coenzyme A + H2O -> 2 H+ + Pantetheine 4'-phosphate + Adenosine 3',5'-bisphosphate in the cytosol. Acyl Carrier Protein Synthase (EC 3.6.1.-), encoded by WP_022743856.1.
- 2-C-methyl-D-erythritol 2,4-cyclodiphosphate + H+ + Ferredoxin (reduced form 4:2) -> 1-hydroxy-2-methyl-2-(E)-butenyl 4-diphosphate + H2O + Ferredoxin (oxidized form 4:2) in the cytosol. 2C-methyl-D-erythritol 2,4 cyclodiphosphate dehydratase, encoded by WP_022744716.1.
- Flavin adenine dinucleotide reduced + H+ + 5,10-Methylenetetrahydrofolate -> 5-Methyltetrahydrofolate + Flavin adenine dinucleotide oxidized in the cytosol. 5,10-methylenetetrahydrofolate reductase (FADH2) (EC 1.7.99.5), encoded by WP_022745437.1.